Pyruvate metabolism in Sinorhizobium meliloti 2011
Subsystem of Path2Models BMID000000142806, a genome-scale metabolic model of Sinorhizobium meliloti 2011. It holds 39 reactions and 56 genes.
The model assigns no subsystems; reactions are grouped by the KEGG pathway of their KEGG reaction, so a group may be only a fragment of its pathway. Arrows are two-way because the pipeline did not curate directions.

1. Acetyl-CoA:acetyl-CoA C-acetyltransferase, EC 2.3.1.16, 2.3.1.9
   CoA + acetoacetyl-CoA(4-) <-> 2 acetyl-CoA(4-)  (intracellular)
   Genes: SM2011_a1450 or SM2011_c00262 or SM2011_c00966 or SM2011_c02228 or SM2011_c03879

2. acetyl-CoA:enzyme N6-(dihydrolipoyl)lysine S-acetyltransferase, EC 2.3.1.12
   dihydrolipoylprotein + acetyl-CoA(4-) <-> CoA + [Dihydrolipoyllysine-residue acetyltransferase] S-acetyldihydrolipoyllysine  (intracellular)
   Genes: SM2011_c01032 or SM2011_c01030 or SM2011_c01031 or SM2011_c01035 or SM2011_c02487 or SM2011_c03204

3. R03270, EC 1.2.4.1
   H(+) + [Dihydrolipoyllysine-residue acetyltransferase] S-acetyldihydrolipoyllysine + Thiamine diphosphate <-> 2-Hydroxyethyl-ThPP + Enzyme N6-(lipoyl)lysine  (intracellular)
   Genes: SM2011_c01030 or SM2011_c01031 or SM2011_c01032 or SM2011_c01035 or SM2011_c02487 or SM2011_c03204

4. pyruvate:thiamin diphosphate acetaldehydetransferase (decarboxylating), EC 1.2.4.1, 2.2.1.6, 4.1.1.1
   H(+) + H(+) + pyruvate + Thiamine diphosphate <-> CO(2) + 2-Hydroxyethyl-ThPP  (intracellular)
   Genes: SM2011_c01030 or SM2011_c01031 or SM2011_a0958 or SM2011_a2211 or SM2011_c01430 or SM2011_c01431 or SM2011_c02263 or SM2011_c04455 or SM2011_c01032 or SM2011_c01035 or SM2011_c02487 or SM2011_c03204

5. ATP:oxaloacetate carboxy-lyase (transphosphorylating;phosphoenolpyruvate-forming), EC 4.1.1.49
   CO(2) + ADP + phosphoenolpyruvate <-> ATP + oxaloacetate  (intracellular)
   Genes: SM2011_c02562

6. (S)-malate:NAD+ oxidoreductase, EC 1.1.1.299, 1.1.1.37, 1.1.1.38
   H(+) + NADH(2-) + oxaloacetate <-> NAD(+) + (S)-malate  (intracellular)
   Genes: SM2011_c02479

7. (S)-malate hydro-lyase (fumarate-forming), EC 4.2.1.2
   H2O + fumarate(2-) <-> (S)-malate  (intracellular)
   Genes: SM2011_c00149

8. (S)-Malate:NADP+ oxidoreductase(oxaloacetate-decarboxylating), EC 1.1.1.38, 1.1.1.39, 1.1.1.40, 4.1.1.3
   CO(2) + pyruvate + NADPH <-> NADP(+) + (S)-malate  (intracellular)
   Genes: SM2011_c00169 or SM2011_c01126

9. acetyl-CoA:glyoxylate C-acetyltransferase (thioester-hydrolysing, carboxymethyl-forming), EC 2.3.3.9, 4.1.3.2
   H2O + acetyl-CoA(4-) + glyoxylate <-> H(+) + CoA + (S)-malate  (intracellular)
   Genes: SM2011_c02581

10. (S)-malate:NAD+ oxidoreductase (decarboxylating), EC 1.1.1.38, 1.1.1.39, 1.1.1.40, 4.1.1.3
   NAD(+) + (S)-malate <-> NADH(2-) + CO(2) + pyruvate  (intracellular)
   Genes: SM2011_c00169 or SM2011_c01126

11. pyruvate:ubiquinone oxidoreductase, EC 1.2.5.1
   H2O + pyruvate + Ubiquinone <-> CO(2) + acetate + Ubiquinol  (intracellular)
   Genes: SM2011_b20095

12. ATP:acetate phosphotransferase, EC 2.7.2.1, 2.7.2.15
   acetyl phosphate(2-) + ADP <-> acetate + ATP  (intracellular)
   Genes: SM2011_b21184

13. ATP:acetate adenylyltransferase, EC 6.2.1.1
   H(+) + acetate + ATP <-> diphosphate(3-) + acetyl AMP  (intracellular)
   Genes: SM2011_c00741 or SM2011_c04093

14. acetyl adenylate:CoA acetyltransferase, EC 6.2.1.1
   H(+) + AMP + acetyl-CoA(4-) <-> CoA + acetyl AMP  (intracellular)
   Genes: SM2011_c00741 or SM2011_c04093

15. ATP:pyruvate,phosphate phosphotransferase, EC 2.7.9.1
   pyruvate + ATP + phosphate <-> H(+) + diphosphate(3-) + AMP + phosphoenolpyruvate  (intracellular)
   Genes: SM2011_c00025

16. ATP:pyruvate 2-O-phosphotransferase, EC 2.7.1.40
   pyruvate + ATP <-> H(+) + ADP + phosphoenolpyruvate  (intracellular)
   Genes: SM2011_c04005 or SM2011_c00595

17. NTP:pyruvate O2-phosphotransferase, EC 2.7.1.40
   pyruvate + ribonucleoside triphosphate <-> ribonucleoside diphosphate + phosphoenolpyruvate  (intracellular)
   Genes: SM2011_c04005

18. phosphate:oxaloacetate carboxy-lyase (adding phosphate;phosphoenolpyruvate-forming), EC 4.1.1.31
   H(+) + oxaloacetate + phosphate <-> CO(2) + H2O + phosphoenolpyruvate  (intracellular)
   Genes: SM2011_c02562

19. pyruvate:ferredoxin 2-oxidoreductase (CoA-acetylating), EC 1.2.7.-, 1.2.7.1
   H(+) + CO(2) + reduced ferredoxin + acetyl-CoA(4-) <-> CoA + oxidized ferredoxin + pyruvate  (intracellular)
   Genes: SM2011_c01030 or SM2011_c01031 or SM2011_c01032 or SM2011_c01035 or SM2011_c02487 or SM2011_c03204

20. Pyruvate:carbon-dioxide ligase (ADP-forming), EC 6.4.1.1
   pyruvate + ATP + bicarbonate <-> H(+) + oxaloacetate + ADP + phosphate  (intracellular)
   Genes: SM2011_c03895

21. (S)-Lactate:oxaloacetate oxidoreductase, EC 1.1.99.7
   pyruvate + (S)-malate <-> (S)-lactate + oxaloacetate  (intracellular)
   Genes: SM2011_b20850 or SM2011_c01712 or SM2011_c01740

22. (S)-Lactate:ferricytochrome-c 2-oxidoreductase, EC 1.1.2.3
   2 H(+) + pyruvate + 2 ferrocytochrome c <-> (S)-lactate + 2 ferricytochrome c  (intracellular)
   Genes: SM2011_b20850 or SM2011_c01712 or SM2011_c01740

23. (S)-Lactate:NAD+ oxidoreductase, EC 1.1.1.27
   H(+) + NADH(2-) + pyruvate <-> (S)-lactate + NAD(+)  (intracellular)
   Genes: SM2011_b20850 or SM2011_c01712 or SM2011_c01740

24. enzyme N6-(dihydrolipoyl)lysine:NAD+ oxidoreductase, EC 1.8.1.4
   H(+) + NADH(2-) + Enzyme N6-(lipoyl)lysine <-> dihydrolipoylprotein + NAD(+)  (intracellular)
   Genes: SM2011_c01035 or SM2011_c02487 or SM2011_c03204 or SM2011_b20019 or SM2011_c02482 or SM2011_c02483 or SM2011_b20020 or SM2011_c03201 or SM2011_c03202 or SM2011_c03203 or SM2011_c01030 or SM2011_c01031 or SM2011_c01032

25. (R)-Lactaldehyde:NAD+ oxidoreductase, EC 1.1.1.21, 1.1.1.78, 1.1.1.79
   H(+) + NADH(2-) + methylglyoxal <-> NAD(+) + (R)-lactaldehyde  (intracellular)
   Genes: SM2011_a1838 or SM2011_c02828

26. GTP:oxaloacetate carboxy-lyase (adding GTP;phosphoenolpyruvate-forming), EC 4.1.1.32
   H(+) + oxaloacetate + GTP <-> CO(2) + GDP(2-) + phosphoenolpyruvate  (intracellular)
   Genes: SM2011_c02562

27. ITP:oxaloacetate carboxy-lyase (adding ITP; phosphoenolpyruvate-forming), EC 4.1.1.32, 4.1.1.49
   H(+) + CO(2) + phosphoenolpyruvate + IDP <-> ITP(3-) + oxaloacetate  (intracellular)
   Genes: SM2011_c02562

28. oxaloacetate carboxy-lyase (pyruvate-forming), EC 1.1.1.38, 1.1.1.40, 4.1.1.-, 4.1.1.3
   H(+) + oxaloacetate <-> CO(2) + pyruvate  (intracellular)
   Genes: SM2011_c03895

29. Acetyl-CoA:formate C-acetyltransferase, EC 1.97.1.4, 2.3.1.54
   CoA + pyruvate <-> acetyl-CoA(4-) + formate  (intracellular)
   Genes: SM2011_c01030 or SM2011_c01031 or SM2011_c01032 or SM2011_c01035 or SM2011_c02487 or SM2011_c03204

30. acetyl-CoA:3-methyl-2-oxobutanoate C-acetyltransferase (thioester-hydrolysing, carboxymethyl-forming), EC 2.3.3.13, 4.1.3.12
   H2O + acetyl-CoA(4-) + 3-methyl-2-oxobutanoate <-> H(+) + CoA + (2S)-2-isopropylmalate(2-)  (intracellular)
   Genes: SM2011_c02546 or SM2011_c02717

31. acetyl-CoA:phosphate acetyltransferase, EC 2.3.1.8
   CoA + acetyl phosphate(2-) <-> acetyl-CoA(4-) + phosphate  (intracellular)
   Genes: SM2011_b21532

32. Acetyl-CoA:carbon-dioxide ligase (ADP-forming), EC 6.4.1.2
   H(+) + malonyl-CoA(5-) + ADP + phosphate <-> acetyl-CoA(4-) + ATP + bicarbonate  (intracellular)
   Genes: SM2011_c00690 or SM2011_c01344 or SM2011_c01345 or SM2011_c02764

33. Acetate:CoA ligase (ADP-forming), EC 6.2.1.13
   CoA + acetate + ATP <-> acetyl-CoA(4-) + ADP + phosphate  (intracellular)
   Genes: SM2011_c00741 or SM2011_c04093

34. ATP:pyruvate,water phosphotransferase, EC 2.7.9.2
   H2O + pyruvate + ATP <-> 2 H(+) + AMP + phosphoenolpyruvate + phosphate  (intracellular)
   Genes: SM2011_c04005

35. (S)-malate:NADP+ oxidoreductase, EC 1.1.1.299, 1.1.1.82
   H(+) + oxaloacetate + NADPH <-> NADP(+) + (S)-malate  (intracellular)
   Genes: SM2011_c02479

36. diphosphate:acetate phosphotransferase, EC 2.7.2.12
   acetyl phosphate(2-) + phosphate <-> diphosphate(3-) + acetate  (intracellular)
   Genes: SM2011_b21184

37. Acetyl phosphate phosphohydrolase, EC 3.6.1.7
   H2O + acetyl phosphate(2-) <-> H(+) + acetate + phosphate  (intracellular)
   Genes: SM2011_b20590

38. (R)-S-Lactoylglutathione methylglyoxal-lyase (isomerizing), EC 4.4.1.5
   methylglyoxal + glutathione <-> (R)-S-lactoylglutathionate(1-)  (intracellular)
   Genes: SM2011_c00290

39. Succinate:ubiquinone oxidoreductase, EC 1.3.5.1
   succinate(2-) + Ubiquinone <-> Ubiquinol + fumarate(2-)  (intracellular)
   Genes: SM2011_c02463 or SM2011_c02464 or SM2011_c02465 or SM2011_c02466

Genes: SM2011_c01030, SM2011_c01031, SM2011_a0958, SM2011_a2211, SM2011_c01430, SM2011_c01431, SM2011_c02263, SM2011_c04455, SM2011_c01032, SM2011_c01035, SM2011_c02487, SM2011_c03204, SM2011_c04005, SM2011_c00595, SM2011_b20019, SM2011_c02482, SM2011_c02483, SM2011_b20020, SM2011_c03201, SM2011_c03202, SM2011_c03203, SM2011_c02562, SM2011_c00149, SM2011_c02479, SM2011_c03895, SM2011_a1450, SM2011_c00262, SM2011_c00966, SM2011_c02228, SM2011_c03879, SM2011_c02546, SM2011_c02717, SM2011_b21532, SM2011_b21184, SM2011_c00025, SM2011_c00290, SM2011_c00169, SM2011_c01126, SM2011_c02581, SM2011_b20850, SM2011_c01712, SM2011_c01740, SM2011_b20095, SM2011_c00741, SM2011_c04093, SM2011_c00690, SM2011_c01344, SM2011_c01345, SM2011_c02764, SM2011_a1838, SM2011_c02828, SM2011_b20590, SM2011_c02463, SM2011_c02464, SM2011_c02465, SM2011_c02466